# Carbapenem biosynthesis - Citrobacter sp. Y3
KEGG pathway ciy00332
Organism: Citrobacter sp. Y3 (Prokaryotes > Bacteria > Enterobacteria > Citrobacter)
The steps and any description are KEGG's general ones. This genome's genes are matched to them by orthology.
Only part of this genome's gene assignments is listed here.
Class: Metabolism > Biosynthesis of other secondary metabolites

Carbapenems are broad-spectrum beta-lactam antibiotics, which are often considered as the antibiotics of last resort. A naturally occurring carbapenem, thienamycin, was first discovered in Streptomyces cattleya. This diagram shows how a simple carbapenem, carbapenem-3-carboxylate, is synthesized from malonyl-CoA and pyrroline-5-carboxylate. For structurally complex carbapenems, such as thienamycin, olivanic acid, epi-thienamycin and carbapenems of the OA-6129 group, uncertainty remains about the mechanism and timing for the inversion of the C-5 carbapenam bridgehead, the desaturation of the C-2/C-3 bond and the attachment of the C-2 and C-6 side chains.

Reactions
L-Glutamate => L-Glutamyl 5-phosphate. ATP + L-Glutamate <=> ADP + L-Glutamyl 5-phosphate (R00239, EC 2.7.2.11). Catalysed by glutamate 5-kinase: proB (HAP28_06140).
L-Glutamyl 5-phosphate => L-Glutamate 5-semialdehyde. L-Glutamate 5-semialdehyde + Orthophosphate + NADP+ <=> L-Glutamyl 5-phosphate + NADPH + H+ (R03313, EC 1.2.1.41). Catalysed by glutamate-5-semialdehyde dehydrogenase: proA (HAP28_06145).
